One subsystem of AGORA2 Providencia alcalifaciens DSM 30120, a genome-scale metabolic model of Providencia alcalifaciens DSM 30120, version 2.01: 6 reactions and 5 genes.
Reactions are grouped by the subsystem they have in other AGORA2 strains.

1. N-acetylglutamate synthase, EC 2.3.1.1
   Acetyl-CoA + L-glutamate → N-acetyl-L-glutamate(2-) + CoA + H+  (cytoplasm)
   Genes: 520999.6.2082_1.peg

2. Acetylornithine deacetylase, reversible, EC 3.5.1.14, 3.5.1.16
   N(2)-acetyl-L-ornithine + H2O ⇌ Acetate + Ornithine  (cytoplasm)
   Genes: 520999.6.2382_8.peg

3. ornithine carbamoyltransferase, EC 2.1.3.3
   Carbamoyl phosphate + Ornithine ⇌ L-citrulline + H+ + phosphate  (cytoplasm)
   Genes: 520999.6.867_21.peg

4. Ornithine Decarboxylase, EC 4.1.1.17
   H+ + Ornithine → CO2 + Putrescine  (cytoplasm)
   Genes: 520999.6.peg.1223

5. N-acetyl-g-glutamyl-phosphate reductase, EC 1.2.1.38
   2-acetamido-5-oxopentanoate + NADP+ + phosphate ⇌ N-acetyl-L-gamma-glutamyl phosphate(3-) + H+ + NADPH  (cytoplasm)
   Genes: 520999.6.3280_5.peg

6. L-Glutamate 5-Semialdehyde Dehydratase (Spontaneous)
   L-Glutamate 5-semialdehyde → 1-Pyrroline-5-carboxylate + H2O + H+  (cytoplasm)

Subsystem: Urea cycle